One subsystem of KBase model GCF_000006985.1, a genome-scale metabolic model of Chlorobaculum tepidum TLS: 3 reactions and 3 genes.
The model file names no subsystems; reactions are grouped by the subsystem or pathway that their identifiers have in BiGG, VMH, KEGG or MetaCyc, so a group may be only a fragment of its pathway.

1. UDP-N-acetylmuramate:L-alanine ligase (ADP-forming), EC 6.3.2.8
   ATP + L-Alanine + UDP-MurNAc -> ADP + Phosphate + H+ + UDP-N-acetylmuramoyl-L-alanine  (cytosol)
   Genes: CT0033
   KEGG R03193

2. UDP-N-acetylmuramoyl-L-alanine:D-glutamate ligase(ADP-forming), EC 6.3.2.9
   ATP + D-Glutamate + UDP-N-acetylmuramoyl-L-alanine -> ADP + Phosphate + H+ + UDP-N-acetylmuramoyl-L-alanyl-D-glutamate  (cytosol)
   Genes: CT0036
   KEGG R02783

3. glutamate racemase, EC 5.1.1.3
   L-Glutamate <-> D-Glutamate  (cytosol)
   Genes: CT0284
   KEGG R00260

Genes: CT0033, CT0036, CT0284

Subsystem: D-Glutamine and D-glutamate metabolism